EMBL GEMs Peptoniphilus senegalensis JC140 type strain JC140: Cofactor and Prosthetic Group Biosynthesis
Organism: Peptoniphilus senegalensis JC140 type strain JC140
70 reactions and 47 genes.
The model file names no subsystems; reactions are grouped by the subsystem or pathway that their identifiers have in BiGG, VMH, KEGG or MetaCyc, so a group may be only a fragment of its pathway.

1. 4-aminobenzoate synthase, EC 4.1.3.38
   4-amino-4-deoxychorismate => 4-Aminobenzoate + H+ + Pyruvate  (cytosol)
   Genes: WP_019107385.1

2. Dihydropteroate synthase, EC 2.5.1.15
   4-Aminobenzoate + 6-hydroxymethyl-dihydropterin pyrophosphate => Dihydropteroate + Diphosphate  (cytosol)
   Genes: WP_019108084.1

3. Dihydrofolate synthase, EC 6.3.2.17
   ATP + Dihydropteroate + L-Glutamate => ADP + 7,8-Dihydrofolate + H+ + Phosphate  (cytosol)
   Genes: WP_019106946.1 or WP_019107802.1 or WP_019108084.1

4. Dihydrofolate reductase, EC 1.5.1.3
   7,8-Dihydrofolate + H+ + Nicotinamide adenine dinucleotide phosphate - reduced <=> Nicotinamide adenine dinucleotide phosphate + 5,6,7,8-Tetrahydrofolate  (cytosol)
   Genes: WP_019107766.1

5. 1-deoxy-D-xylulose 5-phosphate synthase, EC 2.2.1.7
   Glyceraldehyde 3-phosphate + H+ + Pyruvate => CO2 + 1-deoxy-D-xylulose 5-phosphate  (cytosol)

6. 1-deoxy-D-xylulose reductoisomerase, EC 1.1.1.267
   1-deoxy-D-xylulose 5-phosphate + H+ + Nicotinamide adenine dinucleotide phosphate - reduced => 2-C-methyl-D-erythritol 4-phosphate + Nicotinamide adenine dinucleotide phosphate  (cytosol)

7. 2-C-methyl-D-erythritol 4-phosphate cytidylyltransferase, EC 2.7.7.60
   2-C-methyl-D-erythritol 4-phosphate + CTP + H+ => 4-(cytidine 5'-diphospho)-2-C-methyl-D-erythritol + Diphosphate  (cytosol)
   Genes: WP_019107192.1

8. 4-(cytidine 5'-diphospho)-2-C-methyl-D-erythritol kinase, EC 2.7.1.148
   4-(cytidine 5'-diphospho)-2-C-methyl-D-erythritol + ATP => 2-phospho-4-(cytidine 5'-diphospho)-2-C-methyl-D-erythritol + ADP + H+  (cytosol)
   Genes: WP_019108529.1

9. 2-C-methyl-D-erythritol 2,4-cyclodiphosphate synthase, EC 4.6.1.12
   2-phospho-4-(cytidine 5'-diphospho)-2-C-methyl-D-erythritol => 2-C-methyl-D-erythritol 2,4-cyclodiphosphate + CMP  (cytosol)
   Genes: WP_019107191.1

10. 2C-methyl-D-erythritol 2,4 cyclodiphosphate dehydratase
   2-C-methyl-D-erythritol 2,4-cyclodiphosphate + Nicotinamide adenine dinucleotide - reduced => 1-hydroxy-2-methyl-2-(E)-butenyl 4-diphosphate + H2O + Nicotinamide adenine dinucleotide  (cytosol)
   Genes: WP_019107175.1

11. 1-hydroxy-2-methyl-2-(E)-butenyl 4-diphosphate reductase (dmpp), EC 1.17.1.2
   H+ + 1-hydroxy-2-methyl-2-(E)-butenyl 4-diphosphate + Nicotinamide adenine dinucleotide - reduced => Dimethylallyl diphosphate + H2O + Nicotinamide adenine dinucleotide  (cytosol)
   Genes: WP_019106929.1

12. Dimethylallyltranstransferase, EC 2.5.1.1
   Dimethylallyl diphosphate + Isopentenyl diphosphate => Geranyl diphosphate + Diphosphate  (cytosol)
   Genes: WP_019106914.1

13. Geranyltranstransferase, EC 2.5.1.10
   Geranyl diphosphate + Isopentenyl diphosphate => Farnesyl diphosphate + Diphosphate  (cytosol)
   Genes: WP_019106914.1

14. Octaprenyl pyrophosphate synthase, EC 2.5.1.90
   Farnesyl diphosphate + 5 Isopentenyl diphosphate => All-trans-Octaprenyl diphosphate + 5 Diphosphate  (cytosol)

15. 1,4-dihydroxy-2-naphthoate octaprenyltransferase
   1,4-Dihydroxy-2-naphthoate + All-trans-Octaprenyl diphosphate => 2-Demethylmenaquinone 8 + CO2 + H+ + Diphosphate  (cytosol)

16. S-adenosylmethione:2-demethylmenaquinone methyltransferase
   2-Demethylmenaquinone 8 + S-Adenosyl-L-methionine => S-Adenosyl-L-homocysteine + H+ + Menaquinone 8  (cytosol)

17. Undecaprenyl diphosphate synthase, EC 2.5.1, 2.5.1.31, 2.5.1.
   Farnesyl diphosphate + 8 Isopentenyl diphosphate => 8 Diphosphate + Undecaprenyl diphosphate  (cytosol)
   Genes: WP_019107178.1

18. Isopentenyl-diphosphate D-isomerase, EC 5.3.3.2
   Isopentenyl diphosphate <=> Dimethylallyl diphosphate  (cytosol)
   Genes: WP_019108493.1 or WP_019108544.1

19. 1-hydroxy-2-methyl-2-(E)-butenyl 4-diphosphate reductase (ipdp), EC 1.17.1.2
   H+ + 1-hydroxy-2-methyl-2-(E)-butenyl 4-diphosphate + Nicotinamide adenine dinucleotide - reduced => H2O + Isopentenyl diphosphate + Nicotinamide adenine dinucleotide  (cytosol)
   Genes: WP_019106929.1

20. Pyridoxine 5'-phosphate synthase
   1-deoxy-D-xylulose 5-phosphate + Nicotinamide adenine dinucleotide + O-Phospho-4-hydroxy-L-threonine => CO2 + H+ + 2 H2O + Nicotinamide adenine dinucleotide - reduced + Pyridoxine 5'-phosphate + Phosphate  (cytosol)

21. Pyridoxine 5'-phosphate oxidase, EC 1.4.3.5
   O2 + Pyridoxine 5'-phosphate => Hydrogen peroxide + Pyridoxal 5'-phosphate  (cytosol)
   Genes: WP_019107975.1

22. D-alanine transaminase
   D-Alanine + Pyridoxal 5'-phosphate => Pyridoxamine 5'-phosphate + Pyruvate  (cytosol)

23. Pyridoxamine 5'-phosphate oxidase, EC 1.4.3.5
   H2O + O2 + Pyridoxamine 5'-phosphate => Hydrogen peroxide + Ammonium + Pyridoxal 5'-phosphate  (cytosol)
   Genes: WP_019107975.1

24. Thiazole phosphate synthesis
   ATP + L-Cysteine + 1-deoxy-D-xylulose 5-phosphate + L-Tyrosine => 4-Methyl-5-(2-phosphoethyl)-thiazole + L-Alanine + AMP + CO2 + H+ + H2O + Diphosphate + 4-Hydroxy-benzyl alcohol  (cytosol)
   Genes: WP_019107369.1 and WP_019107495.1

25. Thiamine-phosphate diphosphorylase, EC 2.5.1.3
   2-Methyl-4-amino-5-hydroxymethylpyrimidine diphosphate + 4-Methyl-5-(2-phosphoethyl)-thiazole + H+ => Diphosphate + Thiamin monophosphate  (cytosol)
   Genes: WP_019108470.1

26. Thiamine-phosphate kinase, EC 2.7.4.16
   ATP + Thiamin monophosphate => ADP + Thiamine diphosphate  (cytosol)
   Genes: WP_019107495.1

27. 4-amino-2-methyl-5-phosphomethylpyrimidine synthetase
   5-amino-1-(5-phospho-D-ribosyl)imidazole + H2O + Nicotinamide adenine dinucleotide => 4-Amino-2-methyl-5-phosphomethylpyrimidine + 2 Formate + 3 H+ + Nicotinamide adenine dinucleotide - reduced  (cytosol)
   Genes: WP_019108467.1

28. Phosphomethylpyrimidine kinase, EC 2.7.4.7
   4-Amino-2-methyl-5-phosphomethylpyrimidine + ATP => 2-Methyl-4-amino-5-hydroxymethylpyrimidine diphosphate + ADP  (cytosol)
   Genes: WP_019108469.1

29. Biotin synthase, EC 2.8.1.6
   Dethiobiotin + 2 Sulfur <=> Biotin + Hydrogen sulfide  (cytosol)

30. Biotin synthase, EC 2.8.1.6
   S-Adenosyl-L-methionine + Dethiobiotin + Sulfur => Biotin + 5'-Deoxyadenosine + H+ + L-Methionine  (cytosol)
   Genes: WP_019108556.1

31. 5'-deoxyadenosine nuclosidase
   5'-Deoxyadenosine + H2O => 5'-deoxyribose + Adenine  (cytosol)

32. 3,4-Dihydroxy-2-butanone-4-phosphate synthase, EC 4.1.99.12
   D-Ribulose 5-phosphate => 3,4-dihydroxy-2-butanone 4-phosphate + Formate + H+  (cytosol)
   Genes: WP_019107616.1

33. Riboflavin synthase, EC 2.5.1.78
   4-(1-D-Ribitylamino)-5-aminouracil + 3,4-dihydroxy-2-butanone 4-phosphate => 6,7-Dimethyl-8-(1-D-ribityl)lumazine + 2 H2O + Phosphate  (cytosol)
   Genes: WP_019107617.1 or (WP_019107617.1 and WP_026088835.1)

34. Riboflavin synthase, EC 2.5.1.9
   2 6,7-Dimethyl-8-(1-D-ribityl)lumazine => 4-(1-D-Ribitylamino)-5-aminouracil + Riboflavin  (cytosol)
   Genes: WP_026088835.1 or (WP_019107617.1 and WP_026088835.1)

35. Riboflavin kinase, EC 2.7.1.26
   ATP + Riboflavin => ADP + FMN + H+  (cytosol)
   Genes: WP_019107166.1

36. FMN adenylyltransferase, EC 2.7.7.2
   ATP + FMN + H+ => Flavin adenine dinucleotide oxidized + Diphosphate  (cytosol)
   Genes: WP_019107166.1

37. Erythrose 4-phosphate dehydrogenase, EC 1.2.1.72
   D-Erythrose 4-phosphate + H2O + Nicotinamide adenine dinucleotide <=> 4-Phospho-D-erythronate + 2 H+ + Nicotinamide adenine dinucleotide - reduced  (cytosol)
   Genes: WP_019108047.1

38. Erythronate 4-phosphate (4per) dehydrogenase, EC 1.1.1.290
   4-Phospho-D-erythronate + Nicotinamide adenine dinucleotide <=> H+ + Nicotinamide adenine dinucleotide - reduced + 2-Oxo-3-hydroxy-4-phosphobutanoate  (cytosol)
   Genes: WP_019108454.1

39. O-Phospho-4-hydroxy-L-threonine:2-oxoglutarate aminotransferase, EC 2.6.1.52
   L-Glutamate + 2-Oxo-3-hydroxy-4-phosphobutanoate <=> 2-Oxoglutarate + O-Phospho-4-hydroxy-L-threonine  (cytosol)

40. 4-Hydroxy-L-threonine synthase, EC 4.2.3.1
   H2O + O-Phospho-4-hydroxy-L-threonine => 4-Hydroxy-L-threonine + Phosphate  (cytosol)
   Genes: WP_019107823.1

41. 4-Hydroxy-L-threonine kinase, EC 2.7.1
   4-Hydroxy-L-threonine + ATP => ADP + H+ + O-Phospho-4-hydroxy-L-threonine  (cytosol)

42. FAD reductase, EC 1.5.1.45
   Flavin adenine dinucleotide oxidized + H+ + Nicotinamide adenine dinucleotide - reduced => Flavin adenine dinucleotide reduced + Nicotinamide adenine dinucleotide  (cytosol)
   Genes: WP_019108470.1

43. Glutathione oxidoreductase, EC 1.8.1.7
   Oxidized glutathione + H+ + Nicotinamide adenine dinucleotide phosphate - reduced <=> 2 Reduced glutathione + Nicotinamide adenine dinucleotide phosphate  (cytosol)

44. GTP cyclohydrolase I, EC 3.5.4.16
   GTP + H2O => 2-Amino-4-hydroxy-6-(erythro-1,2,3-trihydroxypropyl)dihydropteridine triphosphate + Formate + H+  (cytosol)
   Genes: WP_019108222.1

45. Dihydroneopterin triphosphate pyrophosphatase, EC 3.6.1.67
   2-Amino-4-hydroxy-6-(erythro-1,2,3-trihydroxypropyl)dihydropteridine triphosphate + H2O => Dihydroneopterin monophosphate + H+ + Diphosphate  (cytosol)
   Genes: WP_019107655.1

46. Dihydroneopterin monophosphate dephosphorylase, EC 3.6.1.-
   Dihydroneopterin monophosphate + H2O => Dihydroneopterin + Phosphate  (cytosol)
   Genes: WP_019107655.1

47. Dihydroneopterin aldolase reversible, EC 4.1.2.25
   Dihydroneopterin <=> 6-hydroxymethyl dihydropterin + Glycolaldehyde  (cytosol)
   Genes: WP_019107190.1

48. 6-hydroxymethyl-dihydropterin pyrophosphokinase, EC 2.7.6.3
   6-hydroxymethyl dihydropterin + ATP => 6-hydroxymethyl-dihydropterin pyrophosphate + AMP + H+  (cytosol)

49. GTP cyclohydrolase II (25drapp), EC 3.5.4.25
   GTP + 3 H2O => 2,5-Diamino-6-(ribosylamino)-4-(3H)-pyrimidinone 5'-phosphate + Formate + 2 H+ + Diphosphate  (cytosol)
   Genes: WP_019107616.1

50. Diaminohydroxyphosphoribosylaminopryrimidine deaminase (25drapp), EC 3.5.4.26
   2,5-Diamino-6-(ribosylamino)-4-(3H)-pyrimidinone 5'-phosphate + H+ + H2O => 5-Amino-6-(5'-phosphoribosylamino)uracil + Ammonium  (cytosol)
   Genes: WP_019107614.1

51. 5-amino-6-(5-phosphoribosylamino)uracil reductase, EC 1.1.1.193
   5-Amino-6-(5'-phosphoribosylamino)uracil + H+ + Nicotinamide adenine dinucleotide phosphate - reduced => 5-Amino-6-(5'-phosphoribitylamino)uracil + Nicotinamide adenine dinucleotide phosphate  (cytosol)
   Genes: WP_019107614.1

52. Pyrimidine phosphatase, EC 3.1.3.-
   5-Amino-6-(5'-phosphoribitylamino)uracil + H2O => 4-(1-D-Ribitylamino)-5-aminouracil + Phosphate  (cytosol)

53. GTP diphosphokinase, EC 2.7.6.5
   ATP + GTP => AMP + Guanosine 3'-diphosphate 5'-triphosphate + H+  (cytosol)
   Genes: WP_019107121.1

54. Guanosine 3'-diphosphate 5'-triphosphate 3'-diphosphatase, EC 3.1.7.2
   Guanosine 3'-diphosphate 5'-triphosphate + H2O => GTP + Diphosphate  (cytosol)

55. Hydroxymethylpyrimidine kinase (ATP), EC 2.7.1.49
   4-Amino-5-hydroxymethyl-2-methylpyrimidine + ATP => 4-Amino-2-methyl-5-phosphomethylpyrimidine + ADP + H+  (cytosol)
   Genes: WP_019108469.1

56. NAD diphosphatase, EC 3.6.1.9
   H2O + Nicotinamide adenine dinucleotide => AMP + 2 H+ + NMN  (cytosol)
   Genes: WP_019107367.1

57. Nicotinamide-nucleotide adenylyltransferase, EC 2.7.7.18
   ATP + H+ + NMN => Nicotinamide adenine dinucleotide + Diphosphate  (cytosol)
   Genes: WP_026088840.1

58. NAD kinase, EC 2.7.1.23
   ATP + Nicotinamide adenine dinucleotide => ADP + H+ + Nicotinamide adenine dinucleotide phosphate  (cytosol)
   Genes: WP_019108428.1

59. NAD synthase (nh3), EC 6.3.1.5
   ATP + Deamino-NAD+ + Ammonium => AMP + H+ + Nicotinamide adenine dinucleotide + Diphosphate  (cytosol)
   Genes: WP_019107714.1

60. Nicotinamidase, EC 3.5.1.19
   H2O + Nicotinamide => Nicotinate + Ammonium  (cytosol)
   Genes: WP_019107381.1 or WP_019107457.1

61. Naphthoate synthase, EC 4.1.3.36
   O-Succinylbenzoyl-CoA => Coenzyme A + 1,4-Dihydroxy-2-naphthoate  (cytosol)

62. Pantothenate kinase, EC 2.7.1.33
   ATP + (R)-Pantothenate => D-4'-Phosphopantothenate + ADP + H+  (cytosol)
   Genes: WP_019107571.1 or WP_019107682.1

63. Phosphopantothenate-cysteine ligase, EC 6.3.2.5
   D-4'-Phosphopantothenate + CTP + L-Cysteine => N-((R)-4-Phosphopantothenoyl)-L-cysteine + CMP + H+ + Diphosphate  (cytosol)
   Genes: WP_019107345.1

64. Phosphopantothenoylcysteine decarboxylase, EC 4.1.1.36
   N-((R)-4-Phosphopantothenoyl)-L-cysteine + H+ => CO2 + Pantetheine 4'-phosphate  (cytosol)
   Genes: WP_019107345.1

65. Pantetheine-phosphate adenylyltransferase, EC 2.7.7.3
   ATP + H+ + Pantetheine 4'-phosphate => Dephospho-CoA + Diphosphate  (cytosol)
   Genes: WP_019106952.1

66. Dephospho-CoA kinase, EC 2.7.1.24
   ATP + Dephospho-CoA => ADP + Coenzyme A + H+  (cytosol)
   Genes: WP_019107652.1

67. Biotin synthase
   [2Fe-2S] iron-sulfur cluster + S-Adenosyl-L-methionine + Dethiobiotin => [2Fe-1S] desulfurated iron-sulfur cluster + Biotin + 5'-Deoxyadenosine + H+ + L-Methionine  (cytosol)
   Genes: WP_019108556.1

68. ISC [2Fe-2S] regeneration
   [2Fe-1S] desulfurated iron-sulfur cluster + IscS with bound sulfur + IscU scaffold protein => 4 H+ + IscS sulfur acceptor protein + IscU with bound [2Fe-2S] cluster  (cytosol)
   Genes: WP_019107496.1 and WP_019107694.1

69. ISC Cysteine desulfuration
   L-Cysteine + IscS sulfur acceptor protein => L-Alanine + IscS with bound sulfur  (cytosol)
   Genes: WP_019107496.1 or WP_042231091.1

70. ISC [2Fe-2S] Transfer
   4 H+ + IscU with bound [2Fe-2S] cluster => [2Fe-2S] iron-sulfur cluster + IscU scaffold protein  (cytosol)

Genes: WP_019107823.1, WP_019107385.1, WP_019108467.1, WP_019107614.1, WP_019108556.1, WP_019108529.1, WP_019107616.1, WP_019107766.1, WP_019106946.1, WP_019107802.1, WP_019108084.1, WP_019107190.1, WP_019106914.1, WP_019106929.1, WP_019107655.1, WP_019107652.1, WP_019108047.1, WP_019108470.1, WP_019107166.1, WP_019108222.1, WP_019107121.1, WP_019108469.1, WP_019107496.1, WP_019107694.1, WP_042231091.1, WP_019108493.1, WP_019108544.1, WP_019107175.1, WP_019107191.1, WP_019107192.1, WP_019107367.1, WP_019108428.1, WP_019107714.1, WP_026088840.1, WP_019107381.1, WP_019107457.1, WP_019107975.1, WP_019108454.1, WP_019107571.1, WP_019107682.1, WP_019107345.1, WP_019106952.1, WP_019107617.1, WP_026088835.1, WP_019107369.1, WP_019107495.1, WP_019107178.1